One subsystem of BF_BR_Cellulose (itsamit/BovineGut), a genome-scale metabolic model of an organism or community that the file does not name: 19 reactions and 9 genes.
The model file names no subsystems; reactions are grouped by the subsystem or pathway that their identifiers have in BiGG, VMH, KEGG or MetaCyc, so a group may be only a fragment of its pathway.

1. Succinyl CoA 2 3 4 5 tetrahydropyridine 2 6 dicarboxylate N succinyltransferase, EC 2.3.1.117
   N-Succinyl-L-2-amino-6-oxopimelate + CoA → H2O + Succinyl-CoA + tetrahydrodipicolinate  (c0br)
   Genes: fig|6666666.1104739.peg.686 or fig|6666666.1104739.peg.686

2. rxn03012, EC 3.5.99.-
   L-2-Amino-6-oxopimelate ⇌ tetrahydrodipicolinate + H2O + H+  (c0br)
   Genes: unknown gene

3. 2,3,4,5-tetrahydrodipicolinate:NAD+ 4-oxidoreductase, EC 1.17.1.8
   H2O + NAD + tetrahydrodipicolinate ⇌ NADH + H+ + (2S,4S)-4-Hydroxy-2,3,4,5-tetrahydrodipicolinate  (c0br)

4. L-aspartate-4-semialdehyde hydro-lyase [adding pyruvate and cyclizing; (2S,4S)-4-hydroxy-2,3,4,5-tetrahydrodipicolinate-forming], EC 4.3.3.7
   Pyruvate + L-Aspartate4-semialdehyde ⇌ (2S,4S)-4-Hydroxy-2,3,4,5-tetrahydrodipicolinate + H2O + H+  (c0br)

5. N-Succinyl-LL-2,6-diaminoheptanedioate amidohydrolase, EC 3.5.1.18
   N-Succinyl-L-2,6-diaminopimelate + H2O ⇌ Succinate + LL-2,6-Diaminopimelate  (c0br)
   Genes: fig|6666666.1104739.peg.1696

6. LL-2,6-Diaminoheptanedioate 2-epimerase, EC 5.1.1.7
   LL-2,6-Diaminopimelate ⇌ meso-2,6-Diaminopimelate  (c0br)
   Genes: fig|6666666.1104739.peg.1629

7. meso 2 6 diaminoheptanedioate carboxy lyase L lysine forming, EC 4.1.1.20
   H+ + meso-2,6-Diaminopimelate → CO2 + L-Lysine  (c0br)
   Genes: fig|6666666.1104739.peg.1424

8. UDP N acetylmuramoyl L alanyl D glutamate L meso 2 6 diaminoheptanedioate gamma ligase ADP forming, EC 6.3.2.13
   meso-2,6-Diaminopimelate + ATP + UDP-N-acetylmuramoyl-L-alanyl-D-glutamate → UDP-N-acetylmuramoyl-L-alanyl-D-gamma-glutamyl-meso-2-6-diaminopimelate + ADP + Phosphate + H+  (c0br)
   Genes: unknown gene

9. UDP N acetylmuramoyl L alanyl D glutamyl meso 2 6 diaminoheptanedioate D alanyl D alanine ligaseADP forming, EC 6.3.2.10, 6.3.2.15
   Ala-Ala + ATP + UDP-N-acetylmuramoyl-L-alanyl-D-gamma-glutamyl-meso-2-6-diaminopimelate → Phosphate + H+ + ADP + UDP-N-acetylmuramoyl-L-alanyl-D-glutamyl-6-carboxy-L-lysyl-D-alanyl- D-alanine  (c0br)
   Genes: unknown gene

10. meso-2,6-diaminoheptanedioate:NADP+ oxidoreductase (deaminating), EC 1.4.1.16
   H2O + NADP + meso-2,6-Diaminopimelate ⇌ NADPH + NH3 + H+ + L-2-Amino-6-oxopimelate  (c0br)

11. LL-2,6-Diaminoheptanedioate 2-epimerase, EC 5.1.1.7
   LL-2,6-Diaminopimelate ⇌ meso-2,6-Diaminopimelate  (c0bf)
   Genes: fig|6666666.1032887.peg.3865

12. meso-2,6-diaminoheptanedioate:NADP+ oxidoreductase (deaminating), EC 1.4.1.16
   H2O + NADP + meso-2,6-Diaminopimelate ⇌ NADPH + NH3 + H+ + L-2-Amino-6-oxopimelate  (c0bf)
   Genes: fig|6666666.1032887.peg.2692

13. rxn03012, EC 3.5.99.-
   L-2-Amino-6-oxopimelate ⇌ tetrahydrodipicolinate + H2O + H+  (c0bf)
   Genes: unknown gene

14. 2,3,4,5-tetrahydrodipicolinate:NAD+ 4-oxidoreductase, EC 1.17.1.8
   H2O + NAD + tetrahydrodipicolinate ⇌ NADH + H+ + (2S,4S)-4-Hydroxy-2,3,4,5-tetrahydrodipicolinate  (c0bf)

15. L-aspartate-4-semialdehyde hydro-lyase [adding pyruvate and cyclizing; (2S,4S)-4-hydroxy-2,3,4,5-tetrahydrodipicolinate-forming], EC 4.3.3.7
   Pyruvate + L-Aspartate4-semialdehyde ⇌ (2S,4S)-4-Hydroxy-2,3,4,5-tetrahydrodipicolinate + H2O + H+  (c0bf)

16. meso 2 6 diaminoheptanedioate carboxy lyase L lysine forming, EC 4.1.1.20
   H+ + meso-2,6-Diaminopimelate → CO2 + L-Lysine  (c0bf)
   Genes: fig|6666666.1032887.peg.920 or fig|6666666.1032887.peg.3898

17. UDP N acetylmuramoyl L alanyl D glutamate L meso 2 6 diaminoheptanedioate gamma ligase ADP forming, EC 6.3.2.13
   UDP-N-acetylmuramoyl-L-alanyl-D-glutamate + meso-2,6-Diaminopimelate + ATP → ADP + UDP-N-acetylmuramoyl-L-alanyl-D-gamma-glutamyl-meso-2-6-diaminopimelate + H+ + Phosphate  (c0bf)
   Genes: unknown gene

18. UDP N acetylmuramoyl L alanyl D glutamyl meso 2 6 diaminoheptanedioate D alanyl D alanine ligaseADP forming, EC 6.3.2.10, 6.3.2.15
   UDP-N-acetylmuramoyl-L-alanyl-D-gamma-glutamyl-meso-2-6-diaminopimelate + Ala-Ala + ATP → H+ + Phosphate + ADP + UDP-N-acetylmuramoyl-L-alanyl-D-glutamyl-6-carboxy-L-lysyl-D-alanyl- D-alanine  (c0bf)
   Genes: unknown gene

19. LL-2,6-diaminoheptanedioate:2-oxoglutarate aminotransferase, EC 2.6.1.83
   2-Oxoglutarate + LL-2,6-Diaminopimelate → H2O + L-Glutamate + H+ + tetrahydrodipicolinate  (c0bf)
   Genes: fig|6666666.1032887.peg.1677

Subsystem: Lysine biosynthesis